Gut microbiome atlas model msp_0482: genome-scale metabolic model of Mitsuokella multacida (metagenomic species pangenome msp_0482)
An automatically built model of a metagenomic species pangenome from the Human Gut Microbiome Atlas. It has no gene rules.

The model has 1698 reactions, 1643 metabolites and 0 genes. Metabolites by compartment: cytosol 1482, boundary 155, extracellular 5, extracellularC 1.
The model file names no subsystems; reactions are grouped by the subsystem or pathway that their identifiers have in BiGG, VMH, KEGG or MetaCyc, so a group may be only a fragment of its pathway.

Subsystems (reactions, genes):
- Reactions with no subsystem: 465, 0
- Transport: 169, 0
- Exchange and demand reactions: 145, 0
- Purine metabolism: 78, 0
- Pyrimidine metabolism: 52, 0
- Porphyrin and chlorophyll metabolism: 44, 0
- Fatty acid biosynthesis: 34, 0
- Cysteine and methionine metabolism: 32, 0
- Galactose metabolism: 22, 0
- Pentose and glucuronate interconversions: 21, 0
- Glycolysis / Gluconeogenesis: 20, 0
- Arginine and proline metabolism: 19, 0
- Alanine, aspartate and glutamate metabolism: 18, 0
- Glycine, serine and threonine metabolism: 18, 0
- Lysine biosynthesis: 18, 0
- Phenylalanine, tyrosine and tryptophan biosynthesis: 18, 0
- Aminoacyl-tRNA biosynthesis: 18, 0
- Starch and sucrose metabolism: 17, 0
- Pentose phosphate pathway: 16, 0
- Terpenoid backbone biosynthesis: 16, 0
- Lipopolysaccharide biosynthesis: 16, 0
- Amino sugar and nucleotide sugar metabolism: 15, 0
- Fructose and mannose metabolism: 15, 0
- Nicotinate and nicotinamide metabolism: 14, 0
- Folate biosynthesis: 14, 0
- Glycerophospholipid metabolism: 14, 0
- Pantothenate and CoA biosynthesis: 13, 0
- Ubiquinone and other terpenoid-quinone biosynthesis: 13, 0
- Glycerolipid metabolism: 13, 0
- Valine, leucine and isoleucine biosynthesis: 12, 0
- Histidine metabolism: 11, 0
- Riboflavin metabolism: 10, 0
- Pyruvate metabolism: 10, 0
- Glyoxylate and dicarboxylate metabolism: 10, 0
- Thiamine metabolism: 10, 0
- Drug metabolism - other enzymes: 10, 0
- Citrate cycle (TCA cycle): 9, 0
- One carbon pool by folate: 9, 0
- Peptidoglycan biosynthesis: 9, 0
- Nitrogen metabolism: 8, 0
- Methane metabolism: 7, 0
- Glutathione metabolism: 7, 0
- Streptomycin biosynthesis: 7, 0
- Valine, leucine and isoleucine degradation: 7, 0
- Butanoate metabolism: 7, 0
- Vitamin B6 metabolism: 6, 0
- Fatty Acid Degradation: 6, 0
- Propanoate metabolism: 6, 0
- Sulfur metabolism: 6, 0
- Inositol phosphate metabolism: 6, 0
- Aminobenzoate degradation: 6, 0
- Sphingolipid metabolism: 6, 0
- Selenocompound metabolism: 6, 0
- Chloroalkane and chloroalkene degradation: 6, 0
- Biosynthesis of unsaturated fatty acids: 6, 0
- alpha-Linolenic acid metabolism: 6, 0
- Steroid hormone biosynthesis: 5, 0
- beta-Alanine metabolism: 4, 0
- Lysine degradation: 4, 0
- Phenylalanine metabolism: 4, 0
- Tryptophan metabolism: 4, 0
- Ascorbate and aldarate metabolism: 4, 0
- Benzoate degradation: 4, 0
- Primary bile acid biosynthesis: 4, 0
- D-Glutamine and D-glutamate metabolism: 3, 0
- Biotin metabolism: 3, 0
- Tyrosine metabolism: 3, 0
- Cyanoamino acid metabolism: 3, 0
- Phenylpropanoid biosynthesis: 3, 0
- Nitrotoluene degradation: 3, 0
- D-Alanine metabolism: 2, 0
- Synthesis and degradation of ketone bodies: 2, 0
- Carbon fixation in photosynthetic organisms: 2, 0
- Fatty acid elongation: 2, 0
- L-idonate degradation: 2, 0
- Polyketide sugar unit biosynthesis: 2, 0
- enterobacterial common antigen biosynthesis: 2, 0
- Ether lipid metabolism: 2, 0
- Styrene degradation: 2, 0
- Butirosin and neomycin biosynthesis: 2, 0
- Naphthalene degradation: 2, 0
- Arachidonic acid metabolism: 2, 0
- adenosylcobalamin biosynthesis II (aerobic): 2, 0
- tetrahydropteridine recycling: 2, 0
- (aminomethyl)phosphonate degradation: 1, 0
- pyruvate fermentation to acetate and lactate I: 1, 0
- Taurine and hypotaurine metabolism: 1, 0
- glucose and glucose-1-phosphate degradation: 1, 0
- Carbon fixation pathways in prokaryotes: 1, 0
- superpathway of chorismate metabolism: 1, 0
- S-methyl-5-thio-alpha-D-ribose 1-phosphate degradation II: 1, 0
- glycerol degradation V: 1, 0
- superpathway of (Kdo)2-lipid A biosynthesis: 1, 0
- succinoglycan biosynthesis: 1, 0
- sedoheptulose bisphosphate bypass: 1, 0
- L-lysine biosynthesis I: 1, 0
- C5-Branched dibasic acid metabolism: 1, 0
- methylglyoxal degradation VI: 1, 0
- superpathway of seleno-compound metabolism: 1, 0
- D-Arginine and D-ornithine metabolism: 1, 0
- lactose degradation II: 1, 0
- Polycyclic aromatic hydrocarbon degradation: 1, 0
- poly(ribitol phosphate) wall teichoic acid biosynthesis I (B. subtilis): 1, 0
- Toluene degradation: 1, 0
- Limonene and pinene degradation: 1, 0
- Biosynthesis of ansamycins: 1, 0
- Metabolism of xenobiotics by cytochrome P450: 1, 0
- long-chain fatty acid activation: 1, 0
- N-Glycan biosynthesis: 1, 0
- S-adenosyl-L-methionine cycle I: 1, 0
- Glycosphingolipid biosynthesis - ganglio series: 1, 0
- Penicillin and cephalosporin biosynthesis: 1, 0
- UREA CYCLE: 1, 0
- superpathway of cytosolic glycolysis (plants), pyruvate dehydrogenase and TCA cycle: 1, 0
- superpathway of fatty acid biosynthesis II (plant): 1, 0
- superpathway of branched chain amino acid biosynthesis: 1, 0
- spermine and spermidine degradation I: 1, 0
- superpathway of phospholipid biosynthesis I (bacteria): 1, 0
- Flavone and flavonol biosynthesis: 1, 0
- 1,5-anhydrofructose degradation: 1, 0
- Drug metabolism - cytochrome P450: 1, 0
- Lipoic acid metabolism: 1, 0
- Phosphonate and phosphinate metabolism: 1, 0
- sulfide oxidation III (persulfide dioxygenase): 1, 0
- ketogluconate metabolism: 1, 0
- ATP biosynthesis: 1, 0
- L-leucine degradation I: 1, 0

Biomass reaction Biomass_Bacteria: 54.613 H2O + 59.98 ATP + 0.001787 NAD + 4.5e-05 NADH + 0.000335 NADPH + 0.000112 NADP + 0.000168 CoA + 0.01128 NH3 + 0.000223 FAD + 0.000223 Pyridoxal phosphate + 0.000223 S-Adenosyl-L-methionine + 0.000279 Acetyl-CoA + 0.2557 L-Glutamate + 0.000223 Heme + 0.003008 Mn2+ + 0.5953 Glycine + 0.003008 Zn2+ + 0.4991 L-Alanine + 0.2091 GTP + 0.3334 L-Lysine + 0.2342 L-Aspartate + 0.000223 GSH + 0.00376 Sulfate + 0.2874 L-Arginine + 0.1298 CTP + 0.2557 L-Glutamine + 0.2097 L-Serine + 0.000223 TPP + 0.003008 Cu2+ + 0.1493 L-Methionine + 0.1401 UTP + 0.004512 Ca2+ + 0.05523 L-Tryptophan + 0.18 L-Phenylalanine + 0.134 L-Tyrosine + 3.1e-05 Malonyl-CoA + 9.8e-05 Succinyl-CoA + 0.08899 L-Cysteine + 0.000223 Tetrahydrofolate + 0.004512 Cl- + 0.4378 L-Leucine + 0.02481 dATP + 0.03327 Putrescine + 0.0921 L-Histidine + 0.000223 5-10-Methylenetetrahydrofolate + 0.2148 L-Proline + 0.2342 L-Asparagine + 0.003008 Co2+ + 0.4119 L-Valine + 0.2465 L-Threonine + 0.000223 10-Formyltetrahydrofolate + 0.000223 Chorismate + 0.000223 Riboflavin + 0.02561 dGTP + 0.007519 Mg + 0.006744 Spermidine + 0.2823 L-Isoleucine + 0.000223 5-Methyltetrahydrofolate + 0.02561 dCTP + 0.02481 TTP + 0.000223 Siroheme + 5.5e-05 Bactoprenyl diphosphate + 0.006767 Fe2+ + 0.006767 fe3 + 0.001345 two linked disacharide tripeptide murein units (uncrosslinked, middle of chain) + 0.000605 two disacharide linked murein units, tripeptide crosslinked tetrapeptide (A2pm->D-ala) (middle of chain) + 0.005381 two linked disacharide tetrapeptide murein units (uncrosslinked, middle of chain) + 0.005448 two disacharide linked murein units, tetrapeptide corsslinked tetrapeptide (A2pm->D-ala) (middle of chain) + 0.000673 three disacharide linked murein units (tetrapeptide crosslinked tetrapeptide (A2pm->D-ala) & tetrapeptide corsslinked tetrapeptide (A2pm->D-ala)) (middle of chain) => 59.81 ADP + 58.8062 Phosphate + 0.7498 PPi + 59.81 H+ + Biomass